Lactobacillus acidophilus DSM 20079 = JCM 1132 = NBRC 13951 (Tjmoutinho/Lactobacillus): Starch and sucrose metabolism
Organism: Lactobacillus acidophilus DSM 20079 = JCM 1132 = NBRC 13951 = CIP 76.13
12 reactions and 12 genes.
The model file names no subsystems; reactions are grouped by the subsystem or pathway that their identifiers have in BiGG, VMH, KEGG or MetaCyc, so a group may be only a fragment of its pathway.

- Phosphate + TRHL <-> D-Glucose + beta-D-Glucose 1-phosphate in the cytosol. alpha,alpha-Trehalose:orthophosphate beta-D-glucosyltransferase (EC 2.4.1.64), encoded by 1423717_._5_._peg_._1533.
- Phosphate + Maltose <-> D-Glucose + beta-D-Glucose 1-phosphate in the cytosol. Maltose:phosphate 1-beta-D-glucosyltransferase (EC 2.4.1.8), encoded by 1423717_._5_._peg_._1533.
- H2O + Trehalose 6-phosphate <-> D-Glucose + D-glucose-6-phosphate in the cytosol. alpha,alpha-Trehalose-6-phosphate phosphoglucohydrolase (EC 3.2.1.122, 3.2.1.93), encoded by 1423717_._5_._peg_._550.
- H2O + Amylotriose <-> D-Glucose + Maltose in the cytosol. Maltodextrin glucosidase (maltotriose) (EC 2.4.1.8, 3.2.1.20), encoded by 1423717_._5_._peg_._1535.
- H2O + Maltose -> 2 D-Glucose in the cytosol. maltose glucohydrolase (EC 3.2.1.20), encoded by 1423717_._5_._peg_._1535 or 1423717_._5_._peg_._1278.
- beta-D-Glucose 1-phosphate <-> beta-D-Glucose 6-phosphate in the cytosol. beta-D-Glucose 1-phosphate 1,6-phosphomutase (EC 5.4.2.6), encoded by 1423717_._5_._peg_._1532 or 1423717_._5_._peg_._1532.
- H2O + CELB -> 2 beta-D-Glucose in the cytosol. cellobiose glucohydrolase (EC 3.2.1.21), encoded by 1423717_._5_._peg_._426.
- H2O + maltose-6-phosphate -> D-Glucose + D-glucose-6-phosphate in the cytosol. Maltose-6'-phosphate 6-phosphoglucohydrolase (EC 3.2.1.122), encoded by 1423717_._5_._peg_._889.
- H2O + CELB -> 2 D-Glucose in the cytosol. cellobiose glucohydrolase (EC 3.2.1.21, 3.2.1.74), encoded by 1423717_._5_._peg_._426.
- Phosphate + Sucrose <-> D-Fructose + Glucose-1-phosphate in the cytosol. sucrose:phosphate alpha-D-glucosyltransferase (EC 2.4.1.7), encoded by 1423717_._5_._peg_._1430 or 1423717_._5_._peg_._53.
- ATP + Glucose-1-phosphate <-> PPi + ADPglucose in the cytosol. ATP:alpha-D-glucose-1-phosphate adenylyltransferase (EC 2.7.7.27), encoded by 1423717_._5_._peg_._223 and 1423717_._5_._peg_._224.
- H+ + Glucose-1-phosphate + 1,3-Bisphospho-D-glycerate <-> 3-Phosphoglycerate + alpha-D-glucose-1,6-biphosphate in the cytosol. 3-phospho-D-glyceroyl-phosphate:alpha-D-glucose-1-phosphate 6-phosphotransferase (EC 2.7.1.106), encoded by 1423717_._5_._peg_._492.